Organism: Homo sapiens
Category: Metabolite Pathway / Metabolic

## Summary
A triglyceride (TG, triacylglycerol, TAG, or triacylglyceride) is an ester derived from glycerol and three fatty acids. Triglycerides are the main constituents of body fat in humans and other animals, as well as vegetable fat. They are also present in the blood to enable the bidirectional transference of adipose fat and blood glucose from the liver, and are a major component of human skin oils. (Wikipedia) De novo biosynthesis of triglycerides is also known as the phosphatidic acid pathway, and it is mainly associated with the liver and adipose tissue. All membrane-localized enzymes are coloured dark green in the image. First, dihydroxyacetone phosphate (or glycerone phosphate) from glycolysis is used by the cytosolic enzyme glycerol-3-phosphate dehydrogenase [NAD(+)] to synthesize sn-glycerol 3-phosphate. Second, the mitochondrial outer membrane enzyme glycerol-3-phosphate acyltransferase esterifies an acyl-group to the sn-1 position of sn-glycerol 3-phosphate to form 1-acyl-sn-glycerol 3-phosphate (lysophosphatidic acid or LPA). The next three steps are localized to the endoplasmic reticulum membrane. The enzyme 1-acyl-sn-glycerol-3-phosphate acyltransferase converts LPA into phosphatidic acid (1,2-diacyl-sn-glycerol 3-phosphate) by esterifying an acyl-group to the sn-2 position of the glycerol backbone. Next, magnesium-dependent phosphatidate phosphatase catalyzes the conversion of phosphatidic acid into diacylglycerol. Last, the enzyme diacylglycerol O-acyltransferase synthesizes triacylglycerol from diacylglycerol and a fatty acyl-CoA.

## Proteins
Glycerol-3-phosphate acyltransferase 1, mitochondrial (GPAM, Q9HCL2); Glycerol-3-phosphate dehydrogenase [NAD(+)], cytoplasmic (GPD1, P21695); 1-acyl-sn-glycerol-3-phosphate acyltransferase alpha (AGPAT1, Q99943); Diacylglycerol O-acyltransferase 1 (DGAT1, O75907); Phosphatidate phosphatase LPIN1 (LPIN1, Q14693)

## Metabolites
Anteisoheptadecanoyl-CoA; Anteisopentacosanoyl-CoA; Coenzyme A; DG(a-25:0/a-17:0/0:0); Dihydroxyacetone phosphate; Glycerol 3-phosphate; Hydrogen Ion; LPA(a-25:0/0:0); Lauroyl-CoA; NAD; NADH; PA(a-25:0/a-17:0); Phosphate; TG(a-25:0/a-17:0/12:0); Water

## Reactions and transport
1. NADH + Dihydroxyacetone phosphate + Hydrogen Ion => NAD + Glycerol 3-phosphate; enzyme: Glycerol-3-phosphate dehydrogenase [NAD(+)], cytoplasmic (GPD1)
2. Anteisopentacosanoyl-CoA + Glycerol 3-phosphate => Coenzyme A + LPA(a-25:0/0:0); enzyme: Glycerol-3-phosphate acyltransferase 1, mitochondrial (GPAM)
3. LPA(a-25:0/0:0) + Anteisoheptadecanoyl-CoA => Coenzyme A + PA(a-25:0/a-17:0); enzyme: 1-acyl-sn-glycerol-3-phosphate acyltransferase alpha (AGPAT1)
4. PA(a-25:0/a-17:0) + Water => DG(a-25:0/a-17:0/0:0) + Phosphate; enzyme: Phosphatidate phosphatase LPIN1 (LPIN1)
5. DG(a-25:0/a-17:0/0:0) + Lauroyl-CoA => Coenzyme A + TG(a-25:0/a-17:0/12:0); enzyme: Diacylglycerol O-acyltransferase 1 (DGAT1)

## Linked pathways
Glycolysis via Dihydroxyacetone phosphate

## References
PMID 18238778, PMID 21873652, PMID 16214399, PMID 8944226, PMID 24549054, PMID 7772607, PMID 14702039, PMID 17974005

Pathway: De Novo Triacylglycerol Biosynthesis TG(a-25:0/a-17:0/12:0) (SMP0039171, PW040075)